Pathway: Sulfur cycle - Pectobacterium quasiaquaticum
KEGG pathway pqu01320
Organism: Pectobacterium quasiaquaticum (Prokaryotes > Bacteria > Enterobacteria > Pectobacterium)
Genes are placed on KEGG's reference pathway by orthology. The organism may not use every step.
Class: Pathway map

## Assimilatory sulfate reduction, sulfate => H2S (module M00176, complete in this genome)
(1) Sulfate => Adenylyl sulfate. ATP + Sulfate <=> Diphosphate + Adenylyl sulfate (R00529, EC 2.7.7.4). Catalysed by sulfate adenylyltransferase subunit 1: cysN (IG609_004005); sulfate adenylyltransferase subunit 2: cysD (IG609_004000).
(2) Adenylyl sulfate => 3'-Phosphoadenylyl sulfate. ATP + Adenylyl sulfate <=> ADP + 3'-Phosphoadenylyl sulfate (R00509, EC 2.7.1.25). Catalysed by adenylylsulfate kinase: cysC (IG609_004010).
(3) 3'-Phosphoadenylyl sulfate => Sulfite. Thioredoxin + 3'-Phosphoadenylyl sulfate <=> Thioredoxin disulfide + Sulfite + Adenosine 3',5'-bisphosphate (R02021, EC 1.8.4.8). Catalysed by phosphoadenosine phosphosulfate reductase: IG609_003990.
(4) Sulfite => Hydrogen sulfide. Hydrogen sulfide + 3 NADP+ + 3 H2O <=> Sulfite + 3 NADPH + 3 H+ (R00858, EC 1.8.1.2). Catalysed by sulfite reductase (NADPH) flavoprotein alpha-component: cysJ (IG609_003980); sulfite reductase (NADPH) hemoprotein beta-component: cysI (IG609_003985).

## Further reactions
  Hydrogen sulfide => L-Cysteine. O-Acetyl-L-serine + Hydrogen sulfide <=> L-Cysteine + Acetate (R00897, EC 2.5.1.47). Catalysed by cysteine synthase: IG609_014815, cysK (IG609_016080).

## Modules complete in this genome
  Cysteine biosynthesis, serine => cysteine (M00021)
  Assimilatory sulfate reduction, sulfate => H2S (M00176)
